One subsystem of p_simiae_model_glucose_min (gestrellaa/p_simiae_modeling), a genome-scale metabolic model of an organism or community that the file does not name: 28 reactions and 53 genes.
The model file names no subsystems; reactions are grouped by the subsystem or pathway that their identifiers have in BiGG, VMH, KEGG or MetaCyc, so a group may be only a fragment of its pathway.

1. ATP:L-aspartate 4-phosphotransferase, EC 2.7.2.4
   ATP + L-Aspartate ⇌ ADP + 4-Phospho-L-aspartate  (cytosol)
   Genes: gene-AC1VVY_RS22575

2. L-Aspartate-4-semialdehyde:NADP+ oxidoreductase (phosphorylating), EC 1.2.1.11
   NADPH + H+ + 4-Phospho-L-aspartate → NADP + Phosphate + L-Aspartate4-semialdehyde  (cytosol)
   Genes: gene-AC1VVY_RS07545 and gene-AC1VVY_RS19540 and gene-AC1VVY_RS19535

3. L-Homoserine:NAD+ oxidoreductase, EC 1.1.1.3
   NAD + L-Homoserine ⇌ NADH + H+ + L-Aspartate4-semialdehyde  (cytosol)
   Genes: gene-AC1VVY_RS23820

4. L-Homoserine:NADP+ oxidoreductase, EC 1.1.1.3
   NADP + L-Homoserine ⇌ NADPH + H+ + L-Aspartate4-semialdehyde  (cytosol)
   Genes: gene-AC1VVY_RS23820

5. ATP:(R)-glycerate 3-phosphotransferase, EC 2.7.1.31
   ATP + Glycerate → ADP + H+ + 3-Phosphoglycerate  (cytosol)
   Genes: gene-AC1VVY_RS14955

6. 3-Phospho-D-glycerate:NAD+ 2-oxidoreductase, EC 1.1.1.95
   NAD + 3-Phosphoglycerate ⇌ NADH + H+ + 3-Phosphonooxypyruvate  (cytosol)
   Genes: gene-AC1VVY_RS15445 and gene-AC1VVY_RS28060 and gene-AC1VVY_RS08275 and gene-AC1VVY_RS15985

7. 3-Phosphoserine:2-oxoglutarate aminotransferase, EC 2.6.1.52
   2-Oxoglutarate + phosphoserine ⇌ L-Glutamate + 3-Phosphonooxypyruvate  (cytosol)
   Genes: gene-AC1VVY_RS08995

8. Sarcosine:oxygen oxidoreductase (demethylating), EC 1.5.3.1
   H2O + O2 + Sarcosine → H2O2 + Glycine + Formaldehyde  (cytosol)
   Genes: gene-AC1VVY_RS27195 or gene-AC1VVY_RS27205 or gene-AC1VVY_RS27210 or gene-AC1VVY_RS27200

9. 5,10-Methylenetetrahydrofolate:glycine hydroxymethyltransferase, EC 2.1.2.1
   H2O + Glycine + 5-10-Methylenetetrahydrofolate ⇌ L-Serine + Tetrahydrofolate  (cytosol)
   Genes: gene-AC1VVY_RS25250 and gene-AC1VVY_RS27215

10. L-serine ammonia-lyase, EC 4.3.1.17, 4.3.1.19
   L-Serine → NH3 + Pyruvate  (cytosol)
   Genes: (gene-AC1VVY_RS13625 and gene-AC1VVY_RS28030) or (gene-AC1VVY_RS27330 and gene-AC1VVY_RS23290 and gene-AC1VVY_RS05980)

11. L-serine hydro-lyase [adding 1-C-(indol-3-yl)glycerol 3-phosphate; L-tryptophan and glyceraldehyde-3-phosphate-forming], EC 4.2.1.20
   L-Serine + Indoleglycerol phosphate → H2O + L-Tryptophan + Glyceraldehyde3-phosphate  (cytosol)
   Genes: gene-AC1VVY_RS01070 and gene-AC1VVY_RS01065

12. S-aminomethyldihydrolipoylprotein:(6S)-tetrahydrofolate aminomethyltransferase (ammonia-forming), EC 2.1.2.10
   Tetrahydrofolate + S-Aminomethyldihydrolipoylprotein → NH3 + 5-10-Methylenetetrahydrofolate + Dihydrolipolprotein  (cytosol)
   Genes: gene-AC1VVY_RS28275 and gene-AC1VVY_RS23280 and gene-AC1VVY_RS28280 and gene-AC1VVY_RS23295

13. glycine:oxygen oxidoreductase (deaminating), EC 1.4.3.19, 1.4.3.2, 1.4.3.3
   H2O + O2 + Glycine → NH3 + H2O2 + Glyoxalate  (cytosol)
   Genes: gene-AC1VVY_RS04710

14. glycine:lipoylprotein oxidoreductase (decarboxylating and acceptor-aminomethylating), EC 1.4.4.2
   Glycine + H+ + Lipoylprotein → CO2 + S-Aminomethyldihydrolipoylprotein  (cytosol)
   Genes: gene-AC1VVY_RS23285

15. L-threonine acetaldehyde-lyase (glycine-forming), EC 4.1.2.5
   L-Threonine ⇌ Glycine + Acetaldehyde  (cytosol)
   Genes: gene-AC1VVY_RS22585 and gene-AC1VVY_RS27225

16. L-Allothreonine acetaldehyde-lyase, EC 4.1.2.5, 4.1.2.49, 4.1.2.48
   L-Allothreonine ⇌ Glycine + Acetaldehyde  (cytosol)
   Genes: gene-AC1VVY_RS22585 and gene-AC1VVY_RS27225

17. Succinyl-CoA:glycine C-succinyl-transferase(decarboxylating), EC 2.3.1.37
   Glycine + H+ + Succinyl-CoA → CoA + CO2 + 5-Aminolevulinate  (cytosol)

18. Aminoacetone:oxygen oxidoreductase(deaminating)(flavin-containing), EC 1.4.3.21, 1.4.3.4
   H2O + O2 + Aminoacetone → NH3 + H2O2 + 2-Oxopropanal  (cytosol)
   Genes: gene-AC1VVY_RS04555

19. D-Glycerate:NADP+ 2-oxidoreductase, EC 1.1.1.79, 1.1.1.81
   NADP + Glycerate ⇌ NADPH + H+ + Hydroxypyruvate  (cytosol)
   Genes: gene-AC1VVY_RS05635

20. D-Glycerate:NAD+ 2-oxidoreductase, EC 1.1.1.81, 1.1.1.29, 1.1.1.26
   NAD + Glycerate ⇌ NADH + H+ + Hydroxypyruvate  (cytosol)
   Genes: gene-AC1VVY_RS05635 or gene-AC1VVY_RS05430

21. ATP:L-homoserine O-phosphotransferase, EC 2.7.1.39
   ATP + L-Homoserine → ADP + H+ + O-Phospho-L-homoserine  (cytosol)
   Genes: gene-AC1VVY_RS01280 and gene-AC1VVY_RS22050

22. O-phospho-L-homoserine phosphate-lyase (adding water;L-threonine-forming), EC 4.2.3.1, 4.2.99.2
   H2O + O-Phospho-L-homoserine → Phosphate + L-Threonine  (cytosol)
   Genes: gene-AC1VVY_RS23815

23. L-threonine ammonia-lyase (2-oxobutanoate-forming), EC 4.3.1.19
   L-Threonine → NH3 + 2-Oxobutyrate  (cytosol)
   Genes: gene-AC1VVY_RS13625 and gene-AC1VVY_RS28030

24. O-phospho-L-serine phosphohydrolase, EC 3.1.3.3
   H2O + phosphoserine → Phosphate + L-Serine  (cytosol)
   Genes: gene-AC1VVY_RS10220 and gene-AC1VVY_RS22685 and gene-AC1VVY_RS28015 and gene-AC1VVY_RS27915 and gene-AC1VVY_RS03315 and gene-AC1VVY_RS22050

25. D-serine ammonia-lyase, EC 4.3.1.18
   D-Serine → NH3 + Pyruvate  (cytosol)
   Genes: gene-AC1VVY_RS13085

26. choline dehydrogenase, EC 1.1.1.1
   NAD + Choline ⇌ NADH + H+ + Betaine aldehyde  (cytosol)
   Genes: gene-AC1VVY_RS27365 or (gene-AC1VVY_RS26755 and gene-AC1VVY_RS12175 and gene-AC1VVY_RS18390 and gene-AC1VVY_RS16810 and gene-AC1VVY_RS07795 and gene-AC1VVY_RS22240 and gene-AC1VVY_RS19225)

27. p-cumic alcohol:NAD+ oxidoreductase, EC 1.2.1.8
   H2O + NAD + Betaine aldehyde → NADH + 2 H+ + BET  (cytosol)
   Genes: gene-AC1VVY_RS27360

28. p-Cumic alcohol:NADP+ oxidoreductase, EC 1.2.1.8
   H2O + NADP + Betaine aldehyde → NADPH + 2 H+ + BET  (cytosol)
   Genes: gene-AC1VVY_RS27360

Subsystem: Glycine, serine and threonine metabolism